Methanothermobacter_A_sp_ (MetabioinfomicsLab/Sanguineti_2025_code): methyl-coenzyme M oxidation to CO2
Organism: an organism or community that the file does not name
3 reactions and 4 genes.

1. 5,10-Methylenetetrahydromethanopterin:coenzyme-F420 oxidoreductase, EC 1.5.99.9, 1.5.98.1
   H+ + Coenzyme F420 + 5,10-Methylenetetrahydromethanopterin ⇌ Reduced coenzyme F420 + 5,10-Methenyltetrahydromethanopterin  (cytosol)
   Genes: mca_mca_bin_63425_contig_5220_972_1793

2. Formylmethanofuran:5,6,7,8-tetrahydromethanopterin 5-formyltransferase, EC 2.3.1.101
   H+ + Formylmethanofuran + H4MPT ⇌ Methanofuran + 5-Formyl-H4MPT  (cytosol)
   Genes: mca_mca_bin_63425_contig_118827_1212_2102

3. Formylmethanofuran:(acceptor) oxidoreductase, EC 1.2.7.12
   CO2 + H+ + Methanofuran + 2 Reducedferredoxin → H2O + Formylmethanofuran + 2 Oxidizedferredoxin  (cytosol)
   Genes: mca_mca_bin_63425_contig_146307_1305_1 and mca_mca_bin_63425_contig_28993_6950_5994